alpha-Linolenic acid metabolism in an organism or community that the file does not name
Subsystem of Model Exported from COBRA Toolbox (emilpaulitz/PCM), a genome-scale metabolic model of an organism or community that the file does not name. It holds 3 reactions and 3 genes.

- O2, oxygen + (9Z,12Z,15Z)-Octadecatrienoic acid → 9(S)-HPOT in the chloroplast. rxn07654 (EC 1.13.11.12), encoded by LOC4345994. Imported from aragem model, gpr from Uniprot
- 9(S)-HPOT ⇌ H2O, water + 9,10-EOT in the chloroplast. rxn07655 (EC 4.2.1.92), encoded by LOC4334233.
- NADP+ + (9S,13S,15Z)-12-Oxo-10,11-dihydrophyto-15-enoate ⇌ NADPH + H+, proton + (9S,13S,15Z)-12-Oxophyto-10,15-dienoate in the chloroplast. (9S,13S)-10,11-dihydro-12-oxo-15-phytoenoate:NADP+ 4-oxidoreductasee (EC 1.3.1.42), encoded by LOC4340490.

Genes: LOC4345994, LOC4334233, LOC4340490